Path2Models BMID000000141571: Biosynthesis of vancomycin group antibiotics
Organism: Corynebacterium diphtheriae (strain HC02)
1 reaction and 2 genes.
The model assigns no subsystems; reactions are grouped by the KEGG pathway of their KEGG reaction, so a group may be only a fragment of its pathway. Arrows are two-way because the pipeline did not curate directions.

1. dTDPglucose 4,6-hydro-lyase, EC 4.2.1.46
   H2O + dTDP-4-dehydro-6-deoxy-alpha-D-glucose <=> dTDP-alpha-D-glucose  (intracellular)
   Genes: CDHC02_0315 or MetaCyc_GI5N_327_MONOMER

Genes: CDHC02_0315, MetaCyc_GI5N_327_MONOMER